One subsystem of GCF_019130895.1 (pascalaldo/bigg_models_data), a genome-scale metabolic model of an organism or community that the file does not name: 29 reactions and 6 genes.
The model file names no subsystems; reactions are grouped by the subsystem or pathway that their identifiers have in BiGG, VMH, KEGG or MetaCyc, so a group may be only a fragment of its pathway.

1. Aminopeptidase
   Gly asn L + H2O <-> L-Asparagine + Glycine  (cytosol)
   Genes: CLOINNGCF_019130895_07850

2. Aminopeptidase
   Gly asp L + H2O <-> L-Aspartate + Glycine  (cytosol)
   Genes: CLOINNGCF_019130895_07850

3. Aminopeptidase
   Ala L asp L + H2O <-> L-Alanine + L-Aspartate  (cytosol)
   Genes: CLOINNGCF_019130895_07850

4. L-alanine dehydrogenase, EC 1.4.1.1
   L-Alanine + H2O + NAD+ -> H+ + NADH + Ammonium + Pyruvate  (cytosol)
   Genes: CLOINNGCF_019130895_20440

5. Aminopeptidase
   Ala-Gln + H2O <-> L-Alanine + L-Glutamine  (cytosol)
   Genes: CLOINNGCF_019130895_07850

6. Aminopeptidase
   H2O + H+ + Met L ala L C8H16N2O3S <-> L-Alanine + L-Methionine  (cytosol)
   Genes: CLOINNGCF_019130895_07850

7. Aminopeptidase
   Ala-L-Thr-L + H2O <-> L-Alanine + L-Threonine  (cytosol)
   Genes: CLOINNGCF_019130895_07850

8. Aminopeptidase
   L-alanylglycine + H2O <-> L-Alanine + Glycine  (cytosol)
   Genes: CLOINNGCF_019130895_07850

9. Aminopeptidase
   Ala L glu L + H2O <-> L-Alanine + L-Glutamate  (cytosol)
   Genes: CLOINNGCF_019130895_07850

10. Aminopeptidase
   Ala-Leu + H2O <-> L-Alanine + L-Leucine  (cytosol)
   Genes: CLOINNGCF_019130895_07850

11. Aminopeptidase
   Ala-His + H2O <-> L-Alanine + L-Histidine  (cytosol)
   Genes: CLOINNGCF_019130895_07850

12. Gly-Leu aminopeptidase
   Gly-Leu + H2O <-> Glycine + L-Leucine + H+  (cytosol)
   Genes: CLOINNGCF_019130895_07850

13. Aminopeptidase
   Gly-Gln + H2O <-> L-Glutamine + Glycine  (cytosol)
   Genes: CLOINNGCF_019130895_07850

14. Carbamoyl-phosphate synthase (glutamine-hydrolysing)
   2 ATP + L-Glutamine + H2O + Bicarbonate -> 2 ADP + Carbamoyl phosphate + L-Glutamate + 2 H+ + Phosphate  (cytosol)
   Genes: CLOINNGCF_019130895_07460 and CLOINNGCF_019130895_07495

15. Aminopeptidase
   Gly glu L + H2O <-> L-Glutamate + Glycine  (cytosol)
   Genes: CLOINNGCF_019130895_07850

16. Ornithine transacetylase, EC 2.3.1.35
   N2-Acetyl-L-ornithine + L-Glutamate <-> N-Acetyl-L-glutamate + Ornithine  (cytosol)
   Genes: CLOINNGCF_019130895_13135

17. Aminopeptidase
   Gly-Met + H2O <-> Glycine + L-Methionine  (cytosol)
   Genes: CLOINNGCF_019130895_07850

18. Gly-Cys aminopeptidase
   Gly-Cys + H2O <-> L-Cysteine + Glycine + H+  (cytosol)
   Genes: CLOINNGCF_019130895_07850

19. Gly-Phe aminopeptidase
   Gly-Phe + H2O <-> Glycine + L-Phenylalanine + H+  (cytosol)
   Genes: CLOINNGCF_019130895_07850

20. Gly-Try aminopeptidase
   Gly-Tyr + H2O <-> Glycine + L-Tyrosine + H+  (cytosol)
   Genes: CLOINNGCF_019130895_07850

21. Pyridoxal-5-phosphate synthase
   Glyceraldehyde 3-phosphate + L-Glutamine + D-Ribulose 5-phosphate -> L-Glutamate + 3 H2O + H+ + Phosphate + Pyridoxal 5'-phosphate  (cytosol)

22. Phospho-threonine phosphatase
   H2O + L-Threonine O-3-phosphate <-> Phosphate + L-Threonine  (cytosol)
   Genes: CLOINNGCF_019130895_21170

23. L-Aspartate 2-oxoglutarate aminotransferase
   L-Arogenate + Oxaloacetate <-> L-Aspartate + Prephenate + H+  (cytosol)

24. Aminopeptidase
   Gly pro L C7H12N2O3 + H2O -> Glycine + H+ + L-Proline  (cytosol)
   Genes: CLOINNGCF_019130895_07850

25. Aminopeptidase
   H2O + Proline-histidine-glutamine tripeptide -> L-Glutamate + L-Histidine + L-Proline  (cytosol)
   Genes: CLOINNGCF_019130895_07850

26. Aminopeptidase
   H2O + Lysine-glutamine-glycine tripeptide -> L-Glutamate + Glycine + L-Lysine  (cytosol)
   Genes: CLOINNGCF_019130895_07850

27. Aminopeptidase
   Glycine-glycine-glutamine tripeptide + H2O -> L-Glutamine + 2 Glycine  (cytosol)
   Genes: CLOINNGCF_019130895_07850

28. Aminopeptidase
   H2O + Serine-glutamine-glycine tripeptide -> L-Glutamate + Glycine + L-Serine  (cytosol)
   Genes: CLOINNGCF_019130895_07850

29. Shikimate kinase
   ATP + Shikimate -> ADP + Shikimate 5-phosphate + H+  (cytosol)

Subsystem: Amino Acid Metabolism